Pathway: Metabolic pathways - Helicobacter pylori P12 (part 4 of 4)
KEGG pathway hpp01100
Organism: Helicobacter pylori P12 (Prokaryotes > Bacteria > Campylobacterota > Helicobacter)
Projected from a reference pathway through KEGG orthologs, so not all of it need apply to this organism.

Further reactions
3',5'-Cyclic GMP <=> GMP. 3',5'-Cyclic GMP + H2O <=> GMP (R01234, EC 3.1.4.17). Catalysed by 3',5'-cyclic-nucleotide phosphodiesterase: HPP12_0402.
Guanine <=> GMP. GMP + Diphosphate <=> Guanine + 5-Phospho-alpha-D-ribose 1-diphosphate (R01229, EC 2.4.2.22). Catalysed by xanthine phosphoribosyltransferase: gpt (HPP12_0744).
Xanthine <=> Xanthosine 5'-phosphate. Xanthosine 5'-phosphate + Diphosphate <=> Xanthine + 5-Phospho-alpha-D-ribose 1-diphosphate (R02142, EC 2.4.2.22). Catalysed by xanthine phosphoribosyltransferase: gpt.
Xanthosine 5'-phosphate <=> Xanthosine. Xanthosine 5'-phosphate + H2O <=> Xanthosine + Orthophosphate (R02719, EC 3.1.3.5). Catalysed by 5'/3'-nucleotidase: surE.
Xanthosine <=> Xanthine. Xanthosine + Orthophosphate <=> Xanthine + alpha-D-Ribose 1-phosphate (R02297, EC 2.4.2.1). Catalysed by purine-nucleoside phosphorylase: deoD.
Deoxyguanosine <=> dGMP. dGMP + H2O <=> Deoxyguanosine + Orthophosphate (R01968, EC 3.1.3.5). Catalysed by 5'/3'-nucleotidase: surE.
Deoxyguanosine <=> Guanine. Deoxyguanosine + Orthophosphate <=> Guanine + 2-Deoxy-D-ribose 1-phosphate (R01969, EC 2.4.2.1). Catalysed by purine-nucleoside phosphorylase: deoD.
Tetrahydrofolate <=> 10-Formyltetrahydrofolate. 10-Formyltetrahydrofolate + H2O <=> Formate + Tetrahydrofolate (R00944, EC 3.5.1.10). Catalysed by formyltetrahydrofolate deformylase: purU (HPP12_1409).
Tetrahydrofolate <=> 10-Formyltetrahydrofolate. L-Methionyl-tRNA + 10-Formyltetrahydrofolate <=> Tetrahydrofolate + N-Formylmethionyl-tRNA (R03940, EC 2.1.2.9). Catalysed by methionyl-tRNA formyltransferase: fmt (HPP12_1107).
Adenylyl sulfate <=> P1,P4-Bis(5'-adenosyl)tetraphosphate. Adenylyl sulfate + ATP <=> Sulfate + P1,P4-Bis(5'-adenosyl)tetraphosphate (R01618, EC 2.7.7.53). Catalysed by ATP adenylyltransferase: HPP12_0750.
Adenosine <=> Adenine. Adenosine + Orthophosphate <=> Adenine + alpha-D-Ribose 1-phosphate (R01561, EC 2.4.2.1). Catalysed by purine-nucleoside phosphorylase: deoD.
AMP <=> Adenine. AMP + Diphosphate <=> Adenine + 5-Phospho-alpha-D-ribose 1-diphosphate (R00190, EC 2.4.2.7). Catalysed by adenine phosphoribosyltransferase: apt (HPP12_0578).
P1,P4-Bis(5'-adenosyl)tetraphosphate <=> ADP. ADP + ATP <=> Orthophosphate + P1,P4-Bis(5'-adenosyl)tetraphosphate (R00126, EC 2.7.7.53). Catalysed by ATP adenylyltransferase: HPP12_0750.
3',5'-Cyclic AMP <=> AMP. 3',5'-Cyclic AMP + H2O <=> AMP (R00191, EC 3.1.4.17). Catalysed by 3',5'-cyclic-nucleotide phosphodiesterase: HPP12_0402.
dADP <=> dAMP. ATP + dAMP <=> ADP + dADP (R01547, EC 2.7.4.3). Catalysed by adenylate kinase: adk.
dAMP <=> Deoxyadenosine. dAMP + H2O <=> Deoxyadenosine + Orthophosphate (R02088, EC 3.1.3.5). Catalysed by 5'/3'-nucleotidase: surE.
Deoxyadenosine <=> Adenine. Deoxyadenosine + Orthophosphate <=> Adenine + 2-Deoxy-D-ribose 1-phosphate (R02557, EC 2.4.2.1). Catalysed by purine-nucleoside phosphorylase: deoD.
1-(5'-Phosphoribosyl)-5-amino-4-imidazolecarboxamide <=> 5-Amino-4-imidazolecarboxyamide. 1-(5'-Phosphoribosyl)-5-amino-4-imidazolecarboxamide + Diphosphate <=> 5-Amino-4-imidazolecarboxyamide + 5-Phospho-alpha-D-ribose 1-diphosphate (R04378, EC 2.4.2.7). Catalysed by adenine phosphoribosyltransferase: apt.
Hypoxanthine <=> Deoxyinosine. Deoxyinosine + Orthophosphate <=> Hypoxanthine + 2-Deoxy-D-ribose 1-phosphate (R02748, EC 2.4.2.1). Catalysed by purine-nucleoside phosphorylase: deoD.
IMP <=> GMP. IMP + Ammonia + NADP+ <=> GMP + NADPH + H+ (R01134, EC 1.7.1.7). Catalysed by GMP reductase: HPP12_0855.
Dimethylallyl diphosphate <=> tRNA containing 6-isopentenyladenosine. Dimethylallyl diphosphate + tRNA adenine <=> Diphosphate + tRNA containing 6-isopentenyladenosine (R01122, EC 2.5.1.75). Catalysed by tRNA dimethylallyltransferase: miaA (HPP12_1387).
2-Oxobutanoate <=> Propanoyl-CoA. 2 Oxidized ferredoxin + 2-Oxobutanoate + CoA <=> 2 Reduced ferredoxin + Propanoyl-CoA + CO2 + 2 H+ (R01199, EC 1.2.7.1). Catalysed by pyruvate ferredoxin oxidoreductase alpha subunit: porA; pyruvate ferredoxin oxidoreductase beta subunit: porB; pyruvate ferredoxin oxidoreductase delta subunit: porD; pyruvate ferredoxin oxidoreductase gamma subunit: porG.
D-Fructose 1-phosphate <=> Glycerone phosphate. D-Fructose 1-phosphate <=> Glycerone phosphate + D-Glyceraldehyde (R02568, EC 4.1.2.13). Catalysed by fructose-bisphosphate aldolase, class II: fba.
beta-D-Glucose <=> beta-D-Glucose 6-phosphate. ATP + beta-D-Glucose <=> ADP + beta-D-Glucose 6-phosphate (R01600, EC 2.7.1.2). Catalysed by glucokinase: glk.
CTP <=> CMP. CTP + H2O <=> CMP + Diphosphate (R00515, EC 3.6.1.-). Catalysed by nucleoside triphosphate pyrophosphatase: HPP12_1206.
CMP <=> Cytidine. CMP + H2O <=> Cytidine + Orthophosphate (R00511, EC 3.1.3.5). Catalysed by 5'/3'-nucleotidase: surE.
dCTP <=> dUTP. dCTP + H2O <=> dUTP + Ammonia (R02325, EC 3.5.4.13). Catalysed by dCTP deaminase: dcd (HPP12_1049).
dUDP <=> dUMP. ATP + dUMP <=> ADP + dUDP (R02098, EC 2.7.4.9). Catalysed by dTMP kinase: tmk.
L-Serine <=> Dehydroalanine. L-Serine <=> Dehydroalanine + H2O (R00590, EC 4.3.1.17). Catalysed by L-serine dehydratase: HPP12_0130.
L-Serine <=> 5,10-Methylenetetrahydromethanopterin. L-Serine + 5,6,7,8-Tetrahydromethanopterin <=> 5,10-Methylenetetrahydromethanopterin + Glycine + H2O (R09099, EC 2.1.2.1). Catalysed by glycine hydroxymethyltransferase: glyA.
Uroporphyrinogen I <=> Coproporphyrinogen I. Uroporphyrinogen I <=> Coproporphyrinogen I + 4 CO2 (R04972, EC 4.1.1.37). Catalysed by uroporphyrinogen decarboxylase: hemE.
Hydroxyproline <=> L-1-Pyrroline-3-hydroxy-5-carboxylate. Hydroxyproline + NAD+ <=> L-1-Pyrroline-3-hydroxy-5-carboxylate + NADH + H+ (R03291, EC 1.5.1.2). Catalysed by pyrroline-5-carboxylate reductase: proC.
Hydroxyproline <=> L-1-Pyrroline-3-hydroxy-5-carboxylate. Hydroxyproline + NADP+ <=> L-1-Pyrroline-3-hydroxy-5-carboxylate + NADPH + H+ (R03293, EC 1.5.1.2). Catalysed by pyrroline-5-carboxylate reductase: proC.
alpha-D-Ribose 1-phosphate <=> D-Ribose 5-phosphate (R01057, EC 5.4.2.2, 5.4.2.7). Catalysed by phosphopentomutase: deoB (HPP12_1144); phosphomannomutase / phosphoglucomutase: HPP12_1241.
UMP <=> UTP. UTP + H2O <=> UMP + Diphosphate (R00662, EC 3.6.1.-). Catalysed by nucleoside triphosphate pyrophosphatase: HPP12_1206.
UMP <=> Uridine. UMP + H2O <=> Uridine + Orthophosphate (R00963, EC 3.1.3.5). Catalysed by 5'/3'-nucleotidase: surE.
Thiamin diphosphate <=> Thiamin triphosphate. Thiamin diphosphate + ADP <=> Thiamin triphosphate + AMP (R11319, EC 2.7.4.3). Catalysed by adenylate kinase: adk.
2-Polyprenyl-6-methoxy-1,4-benzoquinone <=> 2-Polyprenyl-3-methyl-6-methoxy-1,4-benzoquinone. 2-Polyprenyl-6-methoxy-1,4-benzoquinone + S-Adenosyl-L-methionine <=> 2-Polyprenyl-3-methyl-6-methoxy-1,4-benzoquinone + S-Adenosyl-L-homocysteine (R08774). Catalysed by demethylmenaquinone methyltransferase / 2-methoxy-6-polyprenyl-1,4-benzoquinol methylase: ubiE.
meso-2,6-Diaminoheptanedioate <=> UDP-N-acetylmuramoyl-L-alanyl-gamma-D-glutamyl-meso-2,6-diaminopimelate. ATP + UDP-N-acetylmuramoyl-L-alanyl-D-glutamate + meso-2,6-Diaminoheptanedioate <=> ADP + Orthophosphate + UDP-N-acetylmuramoyl-L-alanyl-gamma-D-glutamyl-meso-2,6-diaminopimelate (R02788, EC 6.3.2.13). Catalysed by UDP-N-acetylmuramoyl-L-alanyl-D-glutamate--2,6-diaminopimelate ligase: murE (HPP12_1472).
UDP-N-acetylmuramoyl-L-alanyl-gamma-D-glutamyl-meso-2,6-diaminopimelate <=> UDP-N-acetylmuramoyl-L-alanyl-D-glutamyl-6-carboxy-L-lysyl-D-alanyl-D-alanine. ATP + UDP-N-acetylmuramoyl-L-alanyl-gamma-D-glutamyl-meso-2,6-diaminopimelate + D-Alanyl-D-alanine <=> ADP + Orthophosphate + UDP-N-acetylmuramoyl-L-alanyl-D-glutamyl-6-carboxy-L-lysyl-D-alanyl-D-alanine (R04617, EC 6.3.2.10). Catalysed by UDP-N-acetylmuramoyl-tripeptide--D-alanyl-D-alanine ligase: murF (HPP12_0749).
UDP-N-acetylmuramoyl-L-alanyl-D-glutamyl-6-carboxy-L-lysyl-D-alanyl-D-alanine <=> Undecaprenyl-diphospho-N-acetylmuramoyl-L-alanyl-D-glutamyl-meso-2,6-diaminopimeloyl-D-alanyl-D-alanine. UDP-N-acetylmuramoyl-L-alanyl-D-glutamyl-6-carboxy-L-lysyl-D-alanyl-D-alanine + di-trans,poly-cis-Undecaprenyl phosphate <=> UMP + Undecaprenyl-diphospho-N-acetylmuramoyl-L-alanyl-D-glutamyl-meso-2,6-diaminopimeloyl-D-alanyl-D-alanine (R05630, EC 2.7.8.13). Catalysed by phospho-N-acetylmuramoyl-pentapeptide-transferase: mraY (HPP12_0501).
Undecaprenyl-diphospho-N-acetylmuramoyl-L-alanyl-D-glutamyl-meso-2,6-diaminopimeloyl-D-alanyl-D-alanine <=> Undecaprenyl-diphospho-N-acetylmuramoyl-(N-acetylglucosamine)-L-alanyl-D-glutamyl-meso-2,6-diaminopimeloyl-D-alanyl-D-alanine. Undecaprenyl-diphospho-N-acetylmuramoyl-L-alanyl-D-glutamyl-meso-2,6-diaminopimeloyl-D-alanyl-D-alanine + UDP-N-acetyl-alpha-D-glucosamine <=> Undecaprenyl-diphospho-N-acetylmuramoyl-(N-acetylglucosamine)-L-alanyl-D-glutamyl-meso-2,6-diaminopimeloyl-D-alanyl-D-alanine + UDP (R05032, EC 2.4.1.227). Catalysed by UDP-N-acetylglucosamine--N-acetylmuramyl-(pentapeptide) pyrophosphoryl-undecaprenol N-acetylglucosamine transferase: murG (HPP12_1121).
(Indol-3-yl)acetamide <=> Indole-3-acetate. (Indol-3-yl)acetamide + H2O <=> Indole-3-acetate + Ammonia (R03096, EC 3.5.1.4). Catalysed by amidase: amiE.
3-Hydroxyanthranilate <=> Cinnavalininate. 2 3-Hydroxyanthranilate + 4 Oxygen <=> Cinnavalininate + 2 Superoxide + 2 Hydrogen peroxide + 2 H+ (R02670, EC 1.11.1.6). Catalysed by catalase: HPP12_0492, katA (HPP12_0875).
Nicotinate D-ribonucleotide <=> Nicotinate D-ribonucleoside. Nicotinate D-ribonucleotide + H2O <=> Nicotinate D-ribonucleoside + Orthophosphate (R03346, EC 3.1.3.5). Catalysed by 5'/3'-nucleotidase: surE.
Nicotinate D-ribonucleoside <=> Nicotinate. Nicotinate D-ribonucleoside + Orthophosphate <=> Nicotinate + alpha-D-Ribose 1-phosphate + H+ (R02295, EC 2.4.2.1). Catalysed by purine-nucleoside phosphorylase: deoD.
NAD+ <=> NADP+. ATP + NAD+ <=> ADP + NADP+ (R00104, EC 2.7.1.23). Catalysed by NAD+ kinase: HPP12_1519.
NAD+ <=> Nicotinamide. NAD+ + Histone N6-acetyl-L-lysine + H2O <=> Nicotinamide + Histone-L-lysine + O-Acetyl-ADP-ribose + H+ (R10633, EC 2.3.1.286). Catalysed by NAD-dependent protein deacetylase/lipoamidase: HPP12_1225.
NAD+ <=> Nicotinamide. NAD+ + Protein N6-acetyl-L-lysine + H2O <=> Nicotinamide + Protein lysine + O-Acetyl-ADP-ribose + H+ (R10634, EC 2.3.1.286). Catalysed by NAD-dependent protein deacetylase/lipoamidase: HPP12_1225.
dGDP <=> dGMP. ATP + dGMP <=> ADP + dGDP (R02090, EC 2.7.4.8). Catalysed by guanylate kinase: gmk.
L-Alanine <=> Pyruvate. L-Alanine + NAD+ + H2O <=> Pyruvate + Ammonia + NADH + H+ (R00396, EC 1.4.1.1). Catalysed by alanine dehydrogenase: ald (HPP12_1514).
L-Alanine <=> D-Alanine (R00401, EC 5.1.1.1). Catalysed by alanine racemase: alr (HPP12_0938).
4-Guanidinobutanamide <=> 4-Guanidinobutanoate. 4-Guanidinobutanamide + H2O <=> 4-Guanidinobutanoate + Ammonia (R03180, EC 3.5.1.4). Catalysed by amidase: amiE.
Indole <=> L-Tryptophan. L-Serine + Indole <=> L-Tryptophan + H2O (R00674, EC 4.2.1.20). Catalysed by tryptophan synthase alpha chain: trpA; tryptophan synthase beta chain: trpB.
O-Phospho-L-serine <=> L-Cysteine. O-Phospho-L-serine + Hydrogen sulfide <=> L-Cysteine + Orthophosphate (R07274, EC 2.5.1.47). Catalysed by cysteine synthase: cysK.
Thiamine <=> 5-(2-Hydroxyethyl)-4-methylthiazole + 4-Amino-5-hydroxymethyl-2-methylpyrimidine. Thiamine + H2O <=> 4-Amino-5-hydroxymethyl-2-methylpyrimidine + 5-(2-Hydroxyethyl)-4-methylthiazole + H+ (R02133, EC 3.5.99.2). Catalysed by thiaminase (transcriptional activator TenA): HPP12_1253.
4-Amino-5-aminomethyl-2-methylpyrimidine <=> 4-Amino-5-hydroxymethyl-2-methylpyrimidine. 4-Amino-5-aminomethyl-2-methylpyrimidine + H2O <=> 4-Amino-5-hydroxymethyl-2-methylpyrimidine + Ammonia (R09993, EC 3.5.99.2). Catalysed by thiaminase (transcriptional activator TenA): HPP12_1253.
dTTP <=> dTMP. dTTP + H2O <=> dTMP + Diphosphate (R11323, EC 3.6.1.-). Catalysed by nucleoside triphosphate pyrophosphatase: HPP12_1206.
Thymidine <=> dTMP. dTMP + H2O <=> Thymidine + Orthophosphate (R01569, EC 3.1.3.5). Catalysed by 5'/3'-nucleotidase: surE.
7,8-Diaminononanoate <=> 8-Amino-7-(carboxyamino)nonanoate. 7,8-Diaminononanoate + CO2 <=> 8-Amino-7-(carboxyamino)nonanoate (R12933, EC 6.3.3.3). Catalysed by dethiobiotin synthetase: bioD.
Biotin <=> Biotinyl-5'-AMP. ATP + Biotin <=> Diphosphate + Biotinyl-5'-AMP (R01074, EC 6.3.4.15). Catalysed by BirA family transcriptional regulator, biotin operon repressor / biotin---[acetyl-CoA-carboxylase] ligase: HPP12_1106.
Biotinyl-5'-AMP <=> Holo-[carboxylase]. Biotinyl-5'-AMP + Apo-[carboxylase] <=> AMP + Holo-[carboxylase] (R05145, EC 6.3.4.15). Catalysed by BirA family transcriptional regulator, biotin operon repressor / biotin---[acetyl-CoA-carboxylase] ligase: HPP12_1106.
Urea <=> HCO3-. Urea + 2 H2O <=> HCO3- + 2 Ammonia (R13420, EC 3.5.1.5). Catalysed by urease subunit alpha: ureB (HPP12_0076); urease subunit gamma/beta: ureA (HPP12_0077).
HCO3- <=> CO2. HCO3- + H+ <=> CO2 + H2O (R10092, EC 4.2.1.1). Catalysed by carbonic anhydrase: HPP12_0004; carbonic anhydrase: HPP12_1152.
Reduced FMN <=> Prenylated FMNH2. Dimethylallyl phosphate + Reduced FMN <=> Prenylated FMNH2 + Orthophosphate (R11225, EC 2.5.1.129). Catalysed by flavin prenyltransferase: ubiD.
Trimethylamine <=> Trimethylamine N-oxide. Trimethylamine + 2 Ferricytochrome c + H2O <=> Trimethylamine N-oxide + 2 Ferrocytochrome c + 2 H+ (R02560, EC 1.7.2.3). Catalysed by trimethylamine-N-oxide reductase (cytochrome c): HPP12_1013.
Molybdoenzyme molybdenum cofactor <=> Guanylyl molybdenum cofactor. Molybdoenzyme molybdenum cofactor + GTP <=> Guanylyl molybdenum cofactor + Diphosphate (R11581, EC 2.7.7.77). Catalysed by molybdenum cofactor guanylyltransferase: HPP12_0778.
Propanoate <=> Propanoyl-CoA. ATP + Propanoate + CoA <=> AMP + Diphosphate + Propanoyl-CoA (R00925, EC 6.2.1.1). Catalysed by acetyl-CoA synthetase: HPP12_0399.
Propanoate <=> Propanoyl phosphate. ATP + Propanoate <=> ADP + Propanoyl phosphate (R01353, EC 2.7.2.1). Catalysed by acetate kinase: ackA-2.
Agmatine <=> N-Carbamoylputrescine. Agmatine + H2O <=> N-Carbamoylputrescine + Ammonia (R01416, EC 3.5.3.12). Catalysed by agmatine deiminase: HPP12_0043.
N-Carbamoylputrescine <=> Putrescine. N-Carbamoylputrescine + H2O <=> Putrescine + CO2 + Ammonia (R01152, EC 3.5.1.53). Catalysed by N-carbamoylputrescine amidase: HPP12_0767.
Agmatine <=> N1-[(S)-3-amino-3-carboxypropyl]agmatine. N1-[(S)-3-amino-3-carboxypropyl]agmatine + NADP+ + H2O <=> Agmatine + L-Aspartate 4-semialdehyde + NADPH + H+ (R13291, EC 1.5.1.55). Catalysed by carboxyaminopropylagmatine dehydrogenase: HPP12_1485.
N1-[(S)-3-amino-3-carboxypropyl]agmatine <=> N1-(3-Aminopropyl)agmatine. N1-[(S)-3-amino-3-carboxypropyl]agmatine <=> N1-(3-Aminopropyl)agmatine + CO2 (R13284, EC 4.1.1.127). Catalysed by carboxyaminopropylagmatine decarboxylase: nspC (HPP12_0018).
L-Glutamate 5-semialdehyde <=> L-Glutamate. L-Glutamate 5-semialdehyde + NAD+ + H2O <=> L-Glutamate + NADH + H+ (R00245, EC 1.2.1.88). Catalysed by RHH-type transcriptional regulator, proline utilization regulon repressor / proline dehydrogenase / delta 1-pyrroline-5-carboxylate dehydrogenase: putA.
sn-Glycerol 3-phosphate <=> Glycerone phosphate. sn-Glycerol 3-phosphate + NAD+ <=> Glycerone phosphate + NADH + H+ (R00842, EC 1.1.1.94). Catalysed by glycerol-3-phosphate dehydrogenase (NAD(P)+): gpsA (HPP12_0957).
sn-Glycerol 3-phosphate <=> Glycerone phosphate. sn-Glycerol 3-phosphate + NADP+ <=> Glycerone phosphate + NADPH + H+ (R00844, EC 1.1.1.94). Catalysed by glycerol-3-phosphate dehydrogenase (NAD(P)+): gpsA.
sn-Glycerol 3-phosphate <=> 1-Acyl-sn-glycerol 3-phosphate. Acyl phosphate + sn-Glycerol 3-phosphate <=> 1-Acyl-sn-glycerol 3-phosphate + Orthophosphate (R12241, EC 2.3.1.275). Catalysed by acyl phosphate:glycerol-3-phosphate acyltransferase: HPP12_1487.
1-Organyl-2-lyso-sn-glycero-3-phosphocholine <=> 1-Radyl-2-acyl-sn-glycero-3-phosphocholine. 1-Radyl-2-acyl-sn-glycero-3-phosphocholine + H2O <=> 1-Organyl-2-lyso-sn-glycero-3-phosphocholine + Carboxylate (R07387, EC 3.1.1.4). Catalysed by phospholipase A1/A2: pldA.
1,2-Diacyl-sn-glycerol <=> Phosphatidate. ATP + 1,2-Diacyl-sn-glycerol <=> ADP + Phosphatidate (R02240, EC 2.7.1.107). Catalysed by diacylglycerol kinase (ATP): dgkA (HPP12_0710).
CDP-diacylglycerol <=> Phosphatidylglycerophosphate. CDP-diacylglycerol + sn-Glycerol 3-phosphate <=> CMP + Phosphatidylglycerophosphate (R01801, EC 2.7.8.5). Catalysed by CDP-diacylglycerol---glycerol-3-phosphate 3-phosphatidyltransferase: pgsA (HPP12_0427).
Phosphatidylglycerophosphate <=> Phosphatidylglycerol. Phosphatidylglycerophosphate + H2O <=> Phosphatidylglycerol + Orthophosphate (R02029, EC 3.1.3.27). Catalysed by phosphatidylglycerophosphatase A: pgpA (HPP12_0746).
D-Glucose 6-phosphate <=> D-Glucose. ATP + D-Glucose <=> ADP + D-Glucose 6-phosphate (R00299, EC 2.7.1.2). Catalysed by glucokinase: glk.
D-Glucose 6-phosphate <=> D-Fructose 6-phosphate (R00771, EC 5.3.1.9). Catalysed by glucose-6-phosphate isomerase: pgi.
Glutathione <=> Cys-Gly. Glutathione + H2O <=> Cys-Gly + L-Glutamate (R00494, EC 3.4.19.13). Catalysed by gamma-glutamyltranspeptidase / glutathione hydrolase: ggt (HPP12_1083).
Cys-Gly <=> Glycine + L-Cysteine. Cys-Gly + H2O <=> L-Cysteine + Glycine (R00899, EC 3.4.11.1). Catalysed by leucyl aminopeptidase: pepA (HPP12_0576).
Glutathione <=> (5-L-Glutamyl)-L-amino acid. Glutathione + L-Amino acid <=> Cys-Gly + (5-L-Glutamyl)-L-amino acid (R01262, EC 2.3.2.2). Catalysed by gamma-glutamyltranspeptidase / glutathione hydrolase: ggt.
R-S-Glutathione <=> R-S-Cysteinylglycine. R-S-Glutathione + H2O <=> R-S-Cysteinylglycine + L-Glutamate (R03916, EC 2.3.2.2). Catalysed by gamma-glutamyltranspeptidase / glutathione hydrolase: ggt.
R-S-Cysteinylglycine <=> S-Substituted L-cysteine. R-S-Cysteinylglycine + H2O <=> S-Substituted L-cysteine + Glycine (R04951, EC 3.4.11.1). Catalysed by leucyl aminopeptidase: pepA.
L-Fuculose 1-phosphate <=> Glycerone phosphate. L-Fuculose 1-phosphate <=> Glycerone phosphate + (S)-Lactaldehyde (R02262, EC 4.1.2.17). Catalysed by L-fuculose-phosphate aldolase: HPP12_0114.
Nitroalkane <=> Nitrite. Ethylnitronate + Oxygen + Reduced FMN <=> Acetaldehyde + Nitrite + FMN + H2O (R00025, EC 1.13.12.16). Catalysed by nitronate monooxygenase: HPP12_0782.
4-Hydroxy-2-oxoglutarate <=> Glyoxylate. 4-Hydroxy-2-oxoglutarate <=> Pyruvate + Glyoxylate (R00470, EC 4.1.3.42). Catalysed by 2-dehydro-3-deoxyphosphogluconate aldolase / (4S)-4-hydroxy-2-oxoglutarate aldolase: eda.
L-Asparagine <=> L-Aspartate. L-Asparagine + H2O <=> L-Aspartate + Ammonia (R00485, EC 3.5.1.1). Catalysed by L-asparaginase: ansB (HPP12_0731).
ITP <=> IDP. ATP + IDP <=> ADP + ITP (R00722, EC 2.7.4.6). Catalysed by nucleoside-diphosphate kinase: ndk.
Ethanol <=> Acetaldehyde. Ethanol + NADP+ <=> Acetaldehyde + NADPH + H+ (R00746, EC 1.1.1.2). Catalysed by alcohol dehydrogenase (NADP+): HPP12_1069.
Acyl-[acyl-carrier protein] <=> trans-2,3-Dehydroacyl-[acyl-carrier protein]. Acyl-[acyl-carrier protein] + NADP+ <=> trans-2,3-Dehydroacyl-[acyl-carrier protein] + NADPH + H+ (R01404, EC 1.3.1.10). Catalysed by enoyl-[acyl-carrier protein] reductase I: fabI.
Deoxycytidine <=> dCMP. dCMP + H2O <=> Deoxycytidine + Orthophosphate (R01664, EC 3.1.3.5). Catalysed by 5'/3'-nucleotidase: surE.
(R)-S-Lactoylglutathione <=> (R)-Lactate. (R)-S-Lactoylglutathione + H2O <=> Glutathione + (R)-Lactate (R01736, EC 3.1.2.6). Catalysed by hydroxyacylglutathione hydrolase: HPP12_0819.
Arachidonate <=> Phosphatidylcholine. Phosphatidylcholine + H2O <=> 1-Acyl-sn-glycero-3-phosphocholine + Arachidonate (R01317, EC 3.1.1.4). Catalysed by phospholipase A1/A2: pldA.
Nicotinamide-beta-riboside <=> Nicotinamide. Nicotinamide-beta-riboside + Orthophosphate <=> Nicotinamide + alpha-D-Ribose 1-phosphate (R02294, EC 2.4.2.1). Catalysed by purine-nucleoside phosphorylase: deoD.
Nicotinamide-beta-riboside <=> Nicotinamide D-ribonucleotide. Nicotinamide D-ribonucleotide + H2O <=> Nicotinamide-beta-riboside + Orthophosphate (R02323, EC 3.1.3.5). Catalysed by 5'/3'-nucleotidase: surE.
Nicotinamide D-ribonucleotide <=> NAD+. ATP + Nicotinamide D-ribonucleotide <=> Diphosphate + NAD+ (R00137, EC 2.7.7.18). Catalysed by nicotinate-nucleotide adenylyltransferase: HPP12_1300.
Deoxyuridine <=> dUMP. dUMP + H2O <=> Deoxyuridine + Orthophosphate (R02102, EC 3.1.3.5). Catalysed by 5'/3'-nucleotidase: surE.
Deoxyuridine <=> Uracil. Deoxyuridine + Orthophosphate <=> Uracil + 2-Deoxy-D-ribose 1-phosphate (R02484, EC 2.4.2.1). Catalysed by purine-nucleoside phosphorylase: deoD.
beta-D-Fructose 6-phosphate <=> alpha-D-Glucose 6-phosphate. alpha-D-Glucose 6-phosphate <=> beta-D-Fructose 6-phosphate (R02740, EC 5.3.1.9). Catalysed by glucose-6-phosphate isomerase: pgi.
2-Deoxy-D-ribose 1-phosphate <=> 2-Deoxy-D-ribose 5-phosphate (R02749, EC 5.4.2.7). Catalysed by phosphopentomutase: deoB.
3-Oxoacyl-[acyl-carrier protein] <=> (3R)-3-Hydroxyacyl-[acyl-carrier protein]. (3R)-3-Hydroxyacyl-[acyl-carrier protein] + NADP+ <=> 3-Oxoacyl-[acyl-carrier protein] + NADPH + H+ (R02767, EC 1.1.1.100). Catalysed by 3-oxoacyl-[acyl-carrier protein] reductase: fabG.
(3R)-3-Hydroxyacyl-[acyl-carrier protein] <=> trans-2,3-Dehydroacyl-[acyl-carrier protein]. (3R)-3-Hydroxyacyl-[acyl-carrier protein] <=> trans-2,3-Dehydroacyl-[acyl-carrier protein] + H2O (R10208, EC 4.2.1.59). Catalysed by 3-hydroxyacyl-[acyl-carrier-protein] dehydratase: fabZ.
UDP-N-acetylmuramoyl-L-alanine <=> UDP-N-acetylmuramoyl-L-alanyl-D-glutamate. ATP + UDP-N-acetylmuramoyl-L-alanine + D-Glutamate <=> ADP + Orthophosphate + UDP-N-acetylmuramoyl-L-alanyl-D-glutamate (R02783, EC 6.3.2.9). Catalysed by UDP-N-acetylmuramoylalanine--D-glutamate ligase: murD (HPP12_0502).
UDP-N-acetylmuramoyl-L-alanyl-gamma-D-glutamyl-L-lysine <=> UDPMurNAc(oyl-L-Ala-D-gamma-Glu-L-Lys-D-Ala-D-Ala). ATP + UDP-N-acetylmuramoyl-L-alanyl-gamma-D-glutamyl-L-lysine + D-Alanyl-D-alanine <=> ADP + Orthophosphate + UDPMurNAc(oyl-L-Ala-D-gamma-Glu-L-Lys-D-Ala-D-Ala) (R04573, EC 6.3.2.10). Catalysed by UDP-N-acetylmuramoyl-tripeptide--D-alanyl-D-alanine ligase: murF.
UDPMurNAc(oyl-L-Ala-D-gamma-Glu-L-Lys-D-Ala-D-Ala) <=> MurAc(oyl-L-Ala-D-gamma-Glu-L-Lys-D-Ala-D-Ala)-diphospho-undecaprenol. UDPMurNAc(oyl-L-Ala-D-gamma-Glu-L-Lys-D-Ala-D-Ala) + di-trans,poly-cis-Undecaprenyl phosphate <=> UMP + MurAc(oyl-L-Ala-D-gamma-Glu-L-Lys-D-Ala-D-Ala)-diphospho-undecaprenol (R05629, EC 2.7.8.13). Catalysed by phospho-N-acetylmuramoyl-pentapeptide-transferase: mraY.
MurAc(oyl-L-Ala-D-gamma-Glu-L-Lys-D-Ala-D-Ala)-diphospho-undecaprenol <=> Undecaprenyl-diphospho-N-acetylmuramoyl-(N-acetylglucosamine)-L-alanyl-gamma-D-glutamyl-L-lysyl-D-alanyl-D-alanine. MurAc(oyl-L-Ala-D-gamma-Glu-L-Lys-D-Ala-D-Ala)-diphospho-undecaprenol + UDP-N-acetyl-alpha-D-glucosamine <=> Undecaprenyl-diphospho-N-acetylmuramoyl-(N-acetylglucosamine)-L-alanyl-gamma-D-glutamyl-L-lysyl-D-alanyl-D-alanine + UDP (R05662, EC 2.4.1.227). Catalysed by UDP-N-acetylglucosamine--N-acetylmuramyl-(pentapeptide) pyrophosphoryl-undecaprenol N-acetylglucosamine transferase: murG.
Pantetheine <=> Pantetheine 4'-phosphate. ATP + Pantetheine <=> ADP + Pantetheine 4'-phosphate (R02971, EC 2.7.1.33). Catalysed by type III pantothenate kinase: HPP12_0862.
UDP-N-acetylmuramoyl-L-alanine <=> UDP-N-acetylmuramate. ATP + UDP-N-acetylmuramate + L-Alanine <=> ADP + Orthophosphate + UDP-N-acetylmuramoyl-L-alanine (R03193, EC 6.3.2.8). Catalysed by UDP-N-acetylmuramate--alanine ligase: murC (HPP12_0636).
2',3'-Cyclic AMP <=> 3'-AMP. 2',3'-Cyclic AMP + H2O <=> 3'-AMP (R03537, EC 3.1.4.16). Catalysed by 2',3'-cyclic-nucleotide 2'-phosphodiesterase / 3'-nucleotidase: cpdB (HPP12_0106).
3'-AMP <=> Adenosine. 3'-AMP + H2O <=> Adenosine + Orthophosphate (R01562, EC 3.1.3.6). Catalysed by 2',3'-cyclic-nucleotide 2'-phosphodiesterase / 3'-nucleotidase: cpdB; 5'/3'-nucleotidase: surE.
2',3'-Cyclic UMP <=> 3'-UMP. 2',3'-Cyclic UMP + H2O <=> 3'-UMP (R03538, EC 3.1.4.16). Catalysed by 2',3'-cyclic-nucleotide 2'-phosphodiesterase / 3'-nucleotidase: cpdB.
3'-UMP <=> Uridine. 3'-UMP + H2O <=> Uridine + Orthophosphate (R01877, EC 3.1.3.6). Catalysed by 2',3'-cyclic-nucleotide 2'-phosphodiesterase / 3'-nucleotidase: cpdB; 5'/3'-nucleotidase: surE.
Carbamate <=> Carbamoyl phosphate. ATP + Carbamate <=> ADP + Carbamoyl phosphate (R01395, EC 6.3.5.5). Catalysed by carbamoyl-phosphate synthase large subunit: carB; carbamoyl-phosphate synthase small subunit: carA.
D-Allose 6-phosphate <=> D-Allulose 6-phosphate (R09030, EC 5.3.1.6). Catalysed by ribose 5-phosphate isomerase B: rpiB.
Selenophosphoric acid <=> L-Selenocysteinyl-tRNA(Sec). L-Seryl-tRNA(Sec) + Selenophosphoric acid <=> L-Selenocysteinyl-tRNA(Sec) + Orthophosphate (R08219, EC 2.9.1.1). Catalysed by L-seryl-tRNA(Ser) seleniumtransferase: selA (HPP12_1491).
Linoleate <=> Phosphatidylcholine. Phosphatidylcholine + H2O <=> 1-Acyl-sn-glycero-3-phosphocholine + Linoleate (R07064, EC 3.1.1.4). Catalysed by phospholipase A1/A2: pldA.
Glutaminyl-tRNA <=> L-Glutamyl-tRNA(Gln). Glutaminyl-tRNA + L-Glutamate + Orthophosphate + ADP <=> L-Glutamyl-tRNA(Gln) + L-Glutamine + ATP + H2O (R03905, EC 6.3.5.7). Catalysed by aspartyl-tRNA(Asn)/glutamyl-tRNA(Gln) amidotransferase subunit A: gatA (HPP12_0837); aspartyl-tRNA(Asn)/glutamyl-tRNA(Gln) amidotransferase subunit B: gatB (HPP12_0671); aspartyl-tRNA(Asn)/glutamyl-tRNA(Gln) amidotransferase subunit C: gatC (HPP12_0971).
2',3'-Cyclic CMP <=> 3'-CMP. 2',3'-Cyclic CMP + H2O <=> 3'-CMP (R03929, EC 3.1.4.16). Catalysed by 2',3'-cyclic-nucleotide 2'-phosphodiesterase / 3'-nucleotidase: cpdB.
3'-CMP <=> Cytidine. 3'-CMP + H2O <=> Cytidine + Orthophosphate (R02370, EC 3.1.3.6). Catalysed by 2',3'-cyclic-nucleotide 2'-phosphodiesterase / 3'-nucleotidase: cpdB; 5'/3'-nucleotidase: surE.
L-Selenocystathionine <=> Selenohomocysteine. L-Selenocystathionine + H2O <=> Selenohomocysteine + Ammonia + Pyruvate (R04941, EC 4.4.1.13). Catalysed by cysteine-S-conjugate beta-lyase: metB.
L-Selenomethionine <=> Selenomethionyl-tRNA(Met). ATP + L-Selenomethionine + tRNA(Met) <=> AMP + Diphosphate + Selenomethionyl-tRNA(Met) (R04773, EC 6.1.1.10). Catalysed by methionyl-tRNA synthetase: metG (HPP12_1007).
2',3'-Cyclic GMP <=> Guanosine 3'-phosphate. 2',3'-Cyclic GMP + H2O <=> Guanosine 3'-phosphate (R05135, EC 3.1.4.16). Catalysed by 2',3'-cyclic-nucleotide 2'-phosphodiesterase / 3'-nucleotidase: cpdB.
Guanosine 3'-phosphate <=> Guanosine. Guanosine 3'-phosphate + H2O <=> Guanosine + Orthophosphate (R02148, EC 3.1.3.6). Catalysed by 2',3'-cyclic-nucleotide 2'-phosphodiesterase / 3'-nucleotidase: cpdB; 5'/3'-nucleotidase: surE.
1-(1-Alkenyl)-sn-glycero-3-phosphoethanolamine <=> O-1-Alk-1-enyl-2-acyl-sn-glycero-3-phosphoethanolamine. O-1-Alk-1-enyl-2-acyl-sn-glycero-3-phosphoethanolamine + H2O <=> 1-(1-Alkenyl)-sn-glycero-3-phosphoethanolamine + Carboxylate (R07379, EC 3.1.1.4). Catalysed by phospholipase A1/A2: pldA.
L-Allothreonine <=> L-2-Amino-3-oxobutanoic acid. L-Allothreonine + NADP+ <=> L-2-Amino-3-oxobutanoic acid + NADPH + H+ (R10851, EC 1.1.1.381). Catalysed by 3-hydroxy acid dehydrogenase / malonic semialdehyde reductase: HPP12_1062.
(S)-2-Aminobutanoate <=> 2-Oxobutanoate. (S)-2-Aminobutanoate + 2-Oxoglutarate <=> 2-Oxobutanoate + L-Glutamate (R10991, EC 2.6.1.42). Catalysed by branched-chain amino acid aminotransferase: ilvE.
H. pylori KDO2-lipid IVA <=> Stearoyl-KDO2-lipid IVA. Octadecanoyl-[acyl-carrier protein] + H. pylori KDO2-lipid IVA <=> Stearoyl-KDO2-lipid IVA + Acyl-carrier protein (R12193, EC 2.3.1.-). Catalysed by Kdo2-lipid IVA lauroyltransferase/acyltransferase: HPP12_0279.
Stearoyl-KDO2-lipid IVA <=> H. pylori KDO2-lipid A. Tetradecanoyl-[acp] + Stearoyl-KDO2-lipid IVA <=> H. pylori KDO2-lipid A + Acyl-carrier protein (R12194, EC 2.3.1.-). Catalysed by Kdo2-lipid IVA 3' secondary acyltransferase: HPP12_0269.
Acyl-[acyl-carrier protein] <=> Acyl phosphate. Acyl-[acyl-carrier protein] + Orthophosphate <=> Acyl phosphate + Acyl-carrier protein (R12240, EC 2.3.1.274). Catalysed by phosphate acyltransferase: plsX (HPP12_0202).
Acyl-[acyl-carrier protein] + Malonyl-[acyl-carrier protein] <=> 3-Oxoacyl-[acyl-carrier protein] + CO2 + Acyl-carrier protein (R02768, EC 2.3.1.179). Catalysed by 3-oxoacyl-[acyl-carrier-protein] synthase II: HPP12_0565.

Other genes on the map
fixN (HPP12_0143): cytochrome C oxidase heme B and copper-binding subunit [K00404; EC 7.1.1.9]
fixO (HPP12_0144): cytochrome C oxidase monoheme subunit [K00405]
fixP (HPP12_0146): cytochrome C oxidase diheme subunit [K00406]
fixQ (HPP12_0145): cytochrome C oxidase subunit Q [K00407]
petA (HPP12_1544): ubiquinol cytochrome C oxidoreductase rieske 2Fe-2S subunit [K00411; EC 7.1.1.8]
HPP12_1545: ubiquinol cytochrome C oxidoreductase cytochrome B subunit [K00412]
HPP12_1546: ubiquinol cytochrome C oxidoreductase cytochrome C1 [K00413]
atpB (HPP12_0835): ATP synthase F0 subunit A [K02108]
HPP12_1102: ATP synthase F0 subunit B [K02109]
HPP12_1103: ATP synthase F0 subunit b' [K02109]
HPP12_1177: ATP synthase F0 subunit C [K02110]
HPP12_1100: ATP synthase F1 subunit alpha [K02111; EC 7.1.2.2, 7.2.2.1]
HPP12_1098: ATP synthase F1 subunit beta [K02112; EC 7.1.2.2, 7.2.2.1]
HPP12_1101: ATP synthase F1 subunit delta [K02113]
HPP12_1097: ATP synthase F1 subunit epsilon [K02114]
HPP12_1099: ATP synthase F1 subunit gamma [K02115]
HPP12_0278: lipopolysaccharide heptosyltransferase-1 [K02841; EC 2.4.99.23]
HPP12_1157: ADP-heptose-lps-heptosyltransferase II [K02843; EC 2.4.99.24]
HPP12_0158: lipopolysaccharide 1,2-glycosyltransferase [K03279; EC 2.4.1.58]
HPP12_1388: lipopolysaccharide 1,2-glucosyltransferase [K03279; EC 2.4.1.58]
ftsI (HPP12_1548): cell division protein FtsI [K03587; EC 3.4.16.4]
pbp-1a (HPP12_0604): penicillin-binding protein 1A [K05366; EC 2.4.99.28, 3.4.16.4]
pbp2 (HPP12_1556): penicillin-binding protein 2 [K05515; EC 3.4.16.4]
HPP12_1193: cytochrome C553 [K08738]

Modules complete in this genome
Cysteine biosynthesis, serine => cysteine (M00021)
Shikimate pathway, phosphoenolpyruvate + erythrose-4P => chorismate (M00022)
Tryptophan biosynthesis, chorismate => tryptophan (M00023)
Adenine ribonucleotide biosynthesis, IMP => ADP,ATP (M00049)
Guanine ribonucleotide biosynthesis, IMP => GDP,GTP (M00050)
Pyrimidine ribonucleotide biosynthesis, UMP => UDP/UTP,CDP/CTP (M00052)
Cytochrome c oxidase, cbb3-type (M00156)
Deoxyribonucleotide biosynthesis, ADP/GDP/CDP/UDP => dATP/dGTP/dCTP/dUTP (M00053)
CMP-KDO biosynthesis, ribulose-5P => CMP-KDO (M00063)
ADP-LDmanHep biosynthesis, sedoheptulose-7P => ADP-LDmanHep (M00064)
NADH:quinone oxidoreductase, prokaryotes (M00144)
Citrate cycle, first carbon oxidation, oxaloacetate => 2-oxoglutarate (M00010)
PRPP biosynthesis, ribose-5P => PRPP (M00005)
Pentose phosphate pathway, non-oxidative phase, fructose-6P => ribose-5P (M00007)
Entner-Doudoroff pathway, glucose-6P => glyceraldehyde-3P + pyruvate (M00008)
Threonine biosynthesis, aspartate => homoserine => threonine (M00018)
Coenzyme A biosynthesis, pantothenate => CoA (M00120)
Heme biosynthesis, plants and bacteria, glutamate => heme (M00121)
Biotin biosynthesis, pimeloyl-ACP/CoA => biotin (M00123)
Cytochrome bc1 complex respiratory unit (M00151)
UDP-Glc biosynthesis, Glc => UDP-Glc (M00549)
F-type ATPase, prokaryotes and chloroplasts (M00157)
Phosphate acetyltransferase-acetate kinase pathway, acetyl-CoA => acetate (M00579)
Fatty acid biosynthesis, initiation (M00082)
Fatty acid biosynthesis, elongation (M00083)
Pyruvate oxidation, pyruvate => acetyl-CoA (M00307)
Phosphatidylethanolamine (PE) biosynthesis, PA => PS => PE (M00093)
KDO2-lipid A biosynthesis, Raetz pathway, non-LpxL-LpxM type (M00866)
KDO2-lipid A modification pathway (M00867)
Molybdenum cofactor biosynthesis, GTP => molybdenum cofactor (M00880)
Menaquinone biosynthesis, modified futalosine pathway (M00931)
Pyrimidine deoxyribonucleotide biosynthesis, UDP => dTTP (M00938)
Proline degradation, proline => glutamate (M00970)
UDP-GlcNAc biosynthesis, prokaryotes, Fru-6P => UDP-GlcNAc (M00909)
UDP-MurNAc biosynthesis, Fru-6P => UDP-MurNAc (M00995)
GDP-L-Fuc biosynthesis, GDP-Man => GDP-L-Fuc (M01016)
PreQ1 biosynthesis, GTP => 7-Aminomethyl-7-deazaguanine (M00988)
CMP-Pse5Ac7Ac biosynthesis, UDP-GlcNAc => CMP-Pse5Ac7Ac (M01007)
